One subsystem of miBC2022_Adlercreutzia_aquisgranensis_DSM108611-draft (thh32/MiMiC2), a genome-scale metabolic model of an organism or community that the file does not name: 4 reactions and 3 genes.

1. O3-acetyl-L-serine:hydrogen-sulfide 2-amino-2-carboxyethyltransferase, EC 2.5.1.47
   O-Acetyl-L-serine + H2S → Acetate + L-Cysteine  (cytosol)
   Genes: NODE_1_length_350646_cov_409.063520_50277_51200

2. 3-Phospho-D-glycerate:NAD+ 2-oxidoreductase, EC 1.1.1.95
   NAD + 3-Phosphoglycerate ⇌ H+ + NADH + 3-Phosphonooxypyruvate  (cytosol)
   Genes: NODE_4_length_210001_cov_364.168847_142506_140968

3. 3-Phosphoserine:2-oxoglutarate aminotransferase, EC 2.6.1.52
   2-Oxoglutarate + phosphoserine ⇌ L-Glutamate + 3-Phosphonooxypyruvate  (cytosol)
   Genes: NODE_19_length_16019_cov_371.378811_1612_551

4. O-Phospho-4-hydroxy-L-threonine:2-oxoglutarate aminotransferase, EC 2.6.1.52
   2-Oxoglutarate + 4-(Phosphonooxy)-threonine ⇌ L-Glutamate + 2-Oxo-3-hydroxy-4-phosphobutanoate  (cytosol)
   Genes: NODE_19_length_16019_cov_371.378811_1612_551

Genes: NODE_1_length_350646_cov_409.063520_50277_51200, NODE_4_length_210001_cov_364.168847_142506_140968, NODE_19_length_16019_cov_371.378811_1612_551

Subsystem: L-cysteine biosynthesis IX (Trichomonas vaginalis)